Butanoate metabolism in an organism or community that the file does not name
Subsystem of 1496.6008.PATRIC.KEGGprot.bhi (csbl/cdifficile_diet_interactions), a genome-scale metabolic model of an organism or community that the file does not name. It holds 7 reactions and 16 genes.
The model file names no subsystems; reactions are grouped by the subsystem or pathway that their identifiers have in BiGG, VMH, KEGG or MetaCyc, so a group may be only a fragment of its pathway.
Gene identifiers with a prefix, such as cni:Calni_0776, appear to be sequence matches in KEGG and can belong to other species.

1. Butanoyl-Coa:Phosphate Butanoyltransferase, EC 2.3.1.19
   Phosphate + Butyryl-CoA <-> Butanoylphosphate + CoA  (cytosol)
   Genes: cni:Calni_0776 or cdf:CD630_01120 or cdf:CD630_24250 or ddf:DEFDS_1240 or cdf:CD630_07150

2. Atp:Butanoate 1-Phosphotransferase, EC 2.7.2.7
   ATP + Butyrate <-> ADP + Butanoylphosphate  (cytosol)
   Genes: cdf:CD630_24260 or cdf:CD630_23790 or cdf:CD630_01130

3. Succinate-Semialdehyde:Nadp+ Oxidoreductase (Coa-Acylating), EC 1.2.1.76
   NADPH + H+ + Succinyl-CoA <-> 4-Oxobutanoate + NADP + CoA  (cytosol)
   Genes: cdf:CD630_23420

4. 4-Hydroxybutanoate:NAD+ oxidoreductase, EC 1.1.1.61, 1.2.1.16
   NADH + H+ + 4-Oxobutanoate <-> NAD + 4-Hydroxybutanoate  (cytosol)
   Genes: cdc:CD196_2181

5. RXN-8889, EC 2.8.3.-
   4-Hydroxybutanoate + Acetyl-CoA <-> 4-Hydroxybutyryl-CoA + Acetate  (cytosol)
   Genes: med:MELS_0437 or cdf:CD630_23390 or ctyk:CTK_C07660

6. Butanoyl-CoA:acetate CoA-transferase, EC 2.8.3.8
   Acetate + Butyryl-CoA <-> Butyrate + Acetyl-CoA  (cytosol)
   Genes: cdc:CD196_2518 or cdf:CD630_26780

7. Vinylacetyl-CoA delta3-delta2-isomerase, EC 5.3.3.3
   3-Butenoyl-CoA <-> Crotonyl-CoA  (cytosol)
   Genes: cdf:CD630_23410